One subsystem of 1263062.0 (lanl/friendlyNets), a genome-scale metabolic model of Eshraghiella crossota CAG:259: 5 reactions and 6 genes.
The model file names no subsystems; reactions are grouped by the subsystem or pathway that their identifiers have in BiGG, VMH, KEGG or MetaCyc, so a group may be only a fragment of its pathway.

1. oxaloacetate carboxy-lyase (pyruvate-forming), EC 1.1.1.38, 1.1.1.40, 4.1.1.112
   Oxaloacetate + H+ → CO2 + Pyruvate  (cytosol)
   Genes: CCY78462.1 or CCY78459.1

2. (R)-Lactate:NAD+ oxidoreductase, EC 1.1.1.28
   D-Lactate + NAD ⇌ NADH + Pyruvate + H+  (cytosol)
   Genes: CCY75806.1

3. ATP:pyruvate,phosphate phosphotransferase, EC 2.7.9.1
   ATP + Phosphate + Pyruvate → PPi + AMP + Phosphoenolpyruvate + 2 H+  (cytosol)
   Genes: CCY78141.1

4. (S)-Malate:NADP+ oxidoreductase(oxaloacetate-decarboxylating), EC 1.1.1.40
   NADP + L-Malate → NADPH + CO2 + Pyruvate  (cytosol)
   Genes: CCY76065.1

5. Acetyl-CoA:formate C-acetyltransferase, EC 2.3.1.54
   Acetyl-CoA + Formate → CoA + Pyruvate  (cytosol)
   Genes: CCY77658.1

Subsystem: Pyruvate metabolism